One subsystem of Model Exported from COBRA Toolbox (emilpaulitz/PCM), a genome-scale metabolic model of an organism or community that the file does not name: 82 reactions.

reaction | equation | compartment | EC | gene rule | PMID
t_CLT | gamma-L-Glutamyl-L-cysteine [chloroplast] -> gamma-L-Glutamyl-L-cysteine [cytosol] | several | - | - | -
glycolate transporter | Glycolate [chloroplast] <-> Glycolate [cytosol] + photorespiration exchange constraint [chloroplast] | several | - | - | -
glycerate transporter | Glycerate [chloroplast] <-> D-glycerate [cytosol] + photorespiration exchange constraint [chloroplast] | several | - | - | -
t_MEX | Maltose [chloroplast] -> Maltose [cytosol] | several | - | - | -
t_PPT | Orthophosphate [chloroplast] + Phosphoenolpyruvate [cytosol] <-> Orthophosphate [cytosol] + Phosphoenolpyruvate [chloroplast] | several | - | - | -
t_XPT_E4P | Orthophosphate [chloroplast] + D-Erythrose 4-phosphate [cytosol] -> Orthophosphate [cytosol] + Erythrose 4-phosphate [chloroplast] | several | - | - | -
t_XPT_R5P | Orthophosphate [chloroplast] + D-Ribulose 5-phosphate [cytosol] -> Orthophosphate [cytosol] + Ribulose 5-phosphate [chloroplast] | several | - | - | -
t_XPT_X5P | Orthophosphate [chloroplast] + D-Xylulose 5-phosphate [cytosol] -> Orthophosphate [cytosol] + Xylulose 5-phosphate [chloroplast] | several | - | - | -
t_pGlcT | Glucose [chloroplast] -> Glucose [cytosol] | several | - | - | -
AC diffusion | Acetate [cytosol] <-> Acetate [chloroplast] | several | - | - | -
Brittle1 protein transporter | Adenosine 5-monophosphate [chloroplast] -> Adenosine 5-monophosphate [cytosol] | several | - | - | -
NAD transporter | Adenosine 5-monophosphate [chloroplast] + NAD+ [cytosol] <-> NAD+ [chloroplast] + Adenosine 5-monophosphate [cytosol] | several | - | - | -
Brittle1 protein transporter | Adenosine 5-diphosphate [chloroplast] -> Adenosine 5-diphosphate [cytosol] | several | - | - | -
t_NTT | Adenosine 5-triphosphate [cytosol] + Adenosine 5-diphosphate [chloroplast] <-> Adenosine 5-triphosphate [chloroplast] + Adenosine 5-diphosphate [cytosol] | several | - | - | -
Brittle1 protein transporter | Adenosine 5-triphosphate [chloroplast] -> Adenosine 5-triphosphate [cytosol] | several | - | - | -
Import Pi | 3 Adenosine 5-triphosphate [cytosol] + 3 H2O, water [cytosol] -> 3 Adenosine 5-diphosphate [cytosol] + Orthophosphate [chloroplast] + 2 Orthophosphate [cytosol] + 3 H+, proton [chloroplast] | several | - | - | -
NAD transporter | Adenosine 5-diphosphate [chloroplast] + NAD+ [cytosol] <-> NAD+ [chloroplast] + Adenosine 5-diphosphate [cytosol] | several | - | - | -
transport, PC | H+, proton [cytosol] <-> H+, proton [chloroplast] | several | - | - | -
Tr_Pyr_H_hc | H+, proton [cytosol] + Pyruvate [cytosol] <-> Pyruvate [chloroplast] + H+, proton [chloroplast] | several | - | - | -
Tr_Pyr_Mal_hc | Pyruvate [chloroplast] + Malate [cytosol] <-> Malate [chloroplast] + Pyruvate [cytosol] | several | - | - | -
t_DiT1 | alpha-Ketoglutarate, 2-Oxoglutarate [cytosol] + Malate [chloroplast] -> alpha-Ketoglutarate, 2-Oxoglutarate [chloroplast] + Malate [cytosol] | several | - | - | -
t_DiT2 | Glutamate [chloroplast] + Malate [cytosol] -> Glutamate [cytosol] + Malate [chloroplast] | several | - | - | -
Glu importer | Glutamate [cytosol] -> Glutamate [chloroplast] | several | - | - | -
t_DiT1b | Oxaloacetate [cytosol] + Malate [chloroplast] -> Oxaloacetate [chloroplast] + Malate [cytosol] | several | - | - | -
Nucleotide transporter | Adenosine 5-triphosphate [cytosol] + Adenosine 5-diphosphate [chloroplast] + Orthophosphate [chloroplast] -> Adenosine 5-triphosphate [chloroplast] + Adenosine 5-diphosphate [cytosol] + Orthophosphate [cytosol] | several | - | - | -
transport, CAs | N-Carbamoyl-L-aspartate [chloroplast] <-> N-Carbamoyl-L-aspartate [cytosol] | several | - | - | -
transport, CMP | Cytidine 5-monophosphate [chloroplast] <-> Cytidine 5-monophosphate [cytosol] | several | - | - | -
CO2 diffusion | CO2, carbon dioxide [cytosol] <-> CO2, carbon dioxide [chloroplast] | several | - | - | -
transport, Coenzyme-A | CoA [cytosol] <-> CoA [chloroplast] | several | - | - | -
transport, CTP | Cytidine triphosphate [cytosol] <-> Cytidine triphosphate [chloroplast] | several | - | - | -
Fum exporter | Fumarate [chloroplast] -> Fumarate [cytosol] | several | - | - | -
transport, GDP | Guanosine diphosphate [cytosol] <-> Guanosine diphosphate [chloroplast] | several | - | - | -
G6P exporter | Orthophosphate [chloroplast] + beta-D-glucose 6-phosphate [cytosol] -> Orthophosphate [cytosol] + beta-D-glucose 6-phosphate [chloroplast] | several | - | - | -
transport, GTP | Guanosine triphosphate [cytosol] <-> Guanosine triphosphate [chloroplast] | several | - | - | -
H2O diffusion | H2O, water [cytosol] <-> H2O, water [chloroplast] | several | - | - | -
H2S diffusion | Hydrosulfide [cytosol] <-> Hydrosulfide [chloroplast] | several | - | - | -
H-Cys exporter | Homocysteine [chloroplast] -> Homocysteine [cytosol] | several | - | - | -
transport, MOB | 3-Methyl-2-oxobutanoate [chloroplast] <-> 3-Methyl-2-oxobutanoate [cytosol] | several | - | - | -
transport, NAR | Nicotinic acid ribonucleotide [chloroplast] <-> Nicotinic acid ribonucleotide [cytosol] | several | - | - | -
NAD transporter | NAD+ [cytosol] <-> NAD+ [chloroplast] | several | - | - | -
NO2 transporter | Nitrite [cytosol] -> Nitrite [chloroplast] | several | - | - | -
O2 diffusion | O2, oxygen [cytosol] <-> O2, oxygen [chloroplast] | several | - | - | -
Phe exporter | Phenylalanine [chloroplast] -> Phenylalanine [cytosol] | several | - | - | -
Polyol transporter 5 | D-Ribose [cytosol] -> D-Ribose [chloroplast] | several | - | - | -
PRPP exporter | 5-Phosphoribosyl 1-pyrophosphate [chloroplast] -> 5-Phosphoribosyl 1-pyrophosphate [cytosol] | several | - | - | -
Ser exporter | Serine [chloroplast] -> Serine [cytosol] | several | - | - | -
SO4 diffusion | Sulfate [cytosol] <-> Sulfate [chloroplast] | several | - | - | -
TP/Pi translocator | Orthophosphate [cytosol] + Glyceraldehyde 3-phosphate [chloroplast] <-> Orthophosphate [chloroplast] + Glyceraldehyde 3-phosphate [cytosol] | several | - | - | -
TP/Pi translocator | Orthophosphate [cytosol] + Dihydroxyacetone phosphate [chloroplast] <-> Orthophosphate [chloroplast] + Dihydroxyacetone phosphate [cytosol] | several | - | - | -
transport, Uracil | H+, proton [cytosol] + Uracil [cytosol] -> H+, proton [chloroplast] + Uracil [chloroplast] | several | - | - | -
transport, dAD | (R)-N6-dihydrolipoyl-L-lysyl-(protein) [cytosol] <-> (R)-N6-dihydrolipoyl-L-lysyl-(protein) [chloroplast] | several | - | - | -
transport, SA | Shikimate [chloroplast] <-> Shikimate [cytosol] | several | - | - | -
Lys exporter | Lysine [chloroplast] -> Lysine [cytosol] | several | - | - | -
ABC Acyl Transporter D family member 2, chloroplastic | [FA0705] CoA 16:0 [Palmitoyl-CoA] [outerChloroplastEnvelopeMembrane] -> [FA0705] CoA 16:0 [Palmitoyl-CoA] [cytosol] | several | - | - | -
ABC Acyl Transporter D family member 2, chloroplastic | [FA0705] CoA 18:0 [Stearoyl-CoA] [outerChloroplastEnvelopeMembrane] -> [FA0705] CoA 18:0 [Stearoyl-CoA] [cytosol] | several | - | - | -
ABC Acyl Transporter D family member 2, chloroplastic | [FA0705] CoA 18:1(9Z) [Oleoyl-CoA] [outerChloroplastEnvelopeMembrane] -> [FA0705] CoA 18:1(9Z) [Oleoyl-CoA] [cytosol] | several | - | - | -
protein FATTY ACID EXPORT 1, chloroplastic | [FA0101] FA 16:0 [chloroplast] -> [FA0101] FA 16:0 [outerChloroplastEnvelopeMembrane] | several | - | - | -
protein FATTY ACID EXPORT 1, chloroplastic | [FA0101] FA 18:0 [chloroplast] -> [FA0101] FA 18:0 [outerChloroplastEnvelopeMembrane] | several | - | - | -
Protein FATTY ACID EXPORT 1, chloroplastic | [FA0101] FA 18:1(9Z) [chloroplast] -> [FA0101] FA 18:1(9Z) [outerChloroplastEnvelopeMembrane] | several | - | - | -
transport, PC | [GP0101] PC(16:0/18:2(9Z,12Z)) [cytosol] <-> [GP0101] PC(16:0/18:2(9Z,12Z)) [outerChloroplastEnvelopeMembrane] | several | - | - | -
transport, PC | [GP0101] PC(18:1(9Z)_18:2(9Z,12Z)) [cytosol] <-> [GP0101] PC(18:1(9Z)_18:2(9Z,12Z)) [outerChloroplastEnvelopeMembrane] | several | - | - | -
transport, PC | [GP0101] PC(18:2(9Z,12Z)/18:2(9Z,12Z)) [cytosol] <-> [GP0101] PC(18:2(9Z,12Z)/18:2(9Z,12Z)) [outerChloroplastEnvelopeMembrane] | several | - | - | -
transport, PA | [GP1001] PA(16:0/18:2(9Z,12Z)), eukaryotic [outerChloroplastEnvelopeMembrane] -> [GP1001] PA(16:0/18:2(9Z,12Z)), eukaryotic [chloroplastMembrane] | several | - | - | -
transport, PA | [GP1001] PA(18:1(9Z)_18:2(9Z,12Z)) [outerChloroplastEnvelopeMembrane] -> [GP1001] PA(18:1(9Z)_18:2(9Z,12Z)) [chloroplastMembrane] | several | - | - | -
transport, PA | [GP1001] PA(18:2(9Z,12Z)/18:2(9Z,12Z)) [outerChloroplastEnvelopeMembrane] -> [GP1001] PA(18:2(9Z,12Z)/18:2(9Z,12Z)) [chloroplastMembrane] | several | - | - | -
fatty acid binding proteins | [FA0705] CoA 18:2(9Z,12Z) [Linoleoyl-CoA] [chloroplastMembrane] -> [FA0705] CoA 18:2(9Z,12Z) [Linoleoyl-CoA] [cytosol] | several | - | - | -
fatty acid binding proteins | [FA0705] CoA 18:3(9Z,12Z,15Z) [Linolenoyl-CoA] [chloroplastMembrane] -> [FA0705] CoA 18:3(9Z,12Z,15Z) [Linolenoyl-CoA] [cytosol] | several | - | - | -
transport, beta-GG | 3-beta-D-Galactosyl-sn-glycerol [chloroplast] <-> 3-beta-D-Galactosyl-sn-glycerol [cytosol] | several | - | - | -
transport, OPDA | [FA0201] FA 18:4;O [(15Z)-12-Oxophyto-10,15-dienoate] [chloroplastMembrane] <-> [FA0201] FA 18:4;O [(15Z)-12-Oxophyto-10,15-dienoate] [cytosol] | several | - | - | -
transport, tRNA | tRNA(Glu) [cytosol] <-> tRNA(Glu) [chloroplast] | several | - | - | -
adomet / adohcy exchange | S-Adenosylmethionine [chloroplast] + Adenosylhomocysteine [cytosol] <-> Adenosylhomocysteine [chloroplast] + S-Adenosylmethionine [cytosol] | several | - | - | -
Ammonia transporter | Ammonia [cytosol] -> Ammonia [chloroplast] | several | - | - | -
Xanthoxin transporter, precursor for ABA production | Xanthoxin [chloroplast] -> Xanthoxin [cytosol] | several | - | - | -
p-ABA transporter, precursor for THF production | 4-Aminobenzoate; p-ABA [chloroplast] -> 4-Aminobenzoate; p-ABA [cytosol] + THF biosynthesis ex-/import constraint [chloroplast] | several | - | - | -
Tr_THF | 5,6,7,8-Tetrahydrofolate [cytosol] + THF biosynthesis ex-/import constraint [chloroplast] <-> 5,6,7,8-Tetrahydrofolate [chloroplast] | several | - | - | -
trans-zeatin riboside transporter, precursor for zeatin/cytokininin production | trans-Zeatin riboside [chloroplast] -> trans-Zeatin riboside [cytosol] | several | - | - | -
riboflavin transporter | Riboflavin [chloroplast] -> Riboflavin [cytosol] | several | - | - | -
2-Oxoglutaramate transporter | 2-Oxoglutaramate [cytosol] -> 2-Oxoglutaramate [chloroplast] | several | - | - | -
2-Oxosuccinamate transporter | 2-Oxosuccinamate [cytosol] -> 2-Oxosuccinamate [chloroplast] | several | - | - | -
t TPT DAP | Orthophosphate [cytosol] + Dihydroxyacetone phosphate [chloroplast] + 3-Phosphoglycerate [cytosol] -> Orthophosphate [chloroplast] + Dihydroxyacetone phosphate [cytosol] + 3-Phosphoglycerate [chloroplast] | several | - | - | -
TP/Pi translocator | Orthophosphate [cytosol] + 3-Phosphoglycerate [chloroplast] <-> Orthophosphate [chloroplast] + 3-Phosphoglycerate [cytosol] | several | - | - | -
t TPT G3P | Orthophosphate [cytosol] + Glyceraldehyde 3-phosphate [chloroplast] + 3-Phosphoglycerate [cytosol] -> Orthophosphate [chloroplast] + Glyceraldehyde 3-phosphate [cytosol] + 3-Phosphoglycerate [chloroplast] | several | - | - | -

Subsystem: transport